A KEGG organism pathway
Organism: Methanosarcina barkeri 227 (Prokaryotes > Archaea > Methanobacteriota > Methanosarcina)
Projected from a reference pathway through KEGG orthologs, so not all of it need apply to this organism.

Genes
* MSBR2_0464: Anthranilate synthase, aminase component [K01657; EC 4.1.3.27]
* MSBR2_0465: Anthranilate synthase, amidotransferase component [K01658; EC 4.1.3.27]
* MSBR2_1078: Glutamate decarboxylase [K01580; EC 4.1.1.15]
* MSBR2_2806: Oligopeptide ABC transporter, periplasmic oligopeptide-binding protein OppA [K02035]
* MSBR2_3166: Oligopeptide ABC transporter, periplasmic oligopeptide-binding protein OppA [K02035]
* MSBR2_2440: Oligopeptide ABC transporter, periplasmic oligopeptide-binding protein OppA [K02035]
* MSBR2_1688: Oligopeptide ABC transporter, periplasmic oligopeptide-binding protein OppA [K02035]
* MSBR2_2159: Dipeptide-binding ABC transporter, periplasmic substrate-binding component [K02035]
* MSBR2_2160: Dipeptide-binding ABC transporter, periplasmic substrate-binding component [K02035]
* MSBR2_1995: Oligopeptide ABC transporter, periplasmic oligopeptide-binding protein OppA [K02035]
* MSBR2_1493: Oligopeptide ABC transporter, periplasmic oligopeptide-binding protein OppA [K02035]
* MSBR2_1494: Oligopeptide ABC transporter, periplasmic oligopeptide-binding protein OppA [K02035]
* MSBR2_1322: Oligopeptide ABC transporter, periplasmic oligopeptide-binding protein OppA [K02035]
* MSBR2_3000: Nickel ABC transporter, periplasmic nickel-binding protein NikA [K02035]
* MSBR2_2805: Oligopeptide transport system permease protein OppB [K02033]
* MSBR2_2996: Oligopeptide transport system permease protein OppB [K02033]
* MSBR2_3165: Dipeptide transport system permease protein DppB [K02033]
* MSBR2_2441: Dipeptide transport system permease protein DppB [K02033]
* MSBR2_1687: Oligopeptide transport system permease protein OppB [K02033]
* MSBR2_2158: Dipeptide transport system permease protein DppB [K02033]
* MSBR2_1996: Dipeptide transport system permease protein DppB [K02033]
* MSBR2_1491: Dipeptide transport system permease protein DppB [K02033]
* MSBR2_1320: Oligopeptide transport system permease protein OppB [K02033]
* MSBR2_2804: Oligopeptide transport system permease protein OppC [K02034]
* MSBR2_2997: Nickel transport system permease protein NikC [K02034]
* MSBR2_3164: Oligopeptide transport system permease protein OppC [K02034]
* MSBR2_2442: Dipeptide transport system permease protein DppC [K02034]
* MSBR2_1686: Oligopeptide transport system permease protein OppC [K02034]
* MSBR2_2157: Dipeptide transport system permease protein DppC [K02034]
* MSBR2_1490: Oligopeptide transport system permease protein OppC [K02034]
* MSBR2_1319: Dipeptide transport system permease protein DppC [K02034]
* MSBR2_1997: Oligopeptide transport system permease protein OppC [K02034]
* MSBR2_1316: Dipeptide transport ATP-binding protein DppD [K02031]
* MSBR2_2156: Dipeptide transport ATP-binding protein DppD [K02031]
* MSBR2_3163: Oligopeptide transport ATP-binding protein OppD [K02031]
* MSBR2_2998: Oligopeptide transport ATP-binding protein OppD [K02031]
* MSBR2_1489: Oligopeptide transport system permease protein OppB [K02031]
* MSBR2_2443: Dipeptide transport ATP-binding protein DppD [K02031]
* MSBR2_1690: Oligopeptide transport system permease protein OppB [K02031]
* MSBR2_1998: Oligopeptide transport system permease protein OppB [K02031]
* MSBR2_2803: Oligopeptide transport system permease protein OppB [K02031]
* MSBR2_2155: Dipeptide transport ATP-binding protein DppF [K02032]
* MSBR2_3162: Oligopeptide transport ATP-binding protein OppF [K02032]
* MSBR2_2999: Oligopeptide transport ATP-binding protein OppF [K02032]
* MSBR2_1488: Oligopeptide transport ATP-binding protein OppF [K02032]
* MSBR2_2444: Dipeptide transport ATP-binding protein DppF [K02032]
* MSBR2_1689: Oligopeptide transport ATP-binding protein OppF [K02032]
* MSBR2_2802: Oligopeptide transport ATP-binding protein OppF [K02032]
* MSBR2_1999: Oligopeptide transport ATP-binding protein OppF [K02032]
* MSBR2_2554: Preprotein translocase secY subunit [K03076]
* MSBR2_2987: Signal recognition particle 54 kDa protein [K03110]
* MSBR2_2303: Signal recognition particle, subunit Ffh SRP54 [K03106; EC 3.6.5.4]

The pathway described above: Quorum sensing - Methanosarcina barkeri 227
KEGG pathway mbar02024
Class: Cellular Processes > Cellular community - prokaryotes

Quorum sensing (QS) is a regulatory system that allows bacteria to share information about cell density and adjust gene expression accordingly. All QS bacteria produce and release chemical signal molecules called autoinducers (AIs) that increase in concentration as a function of cell density. The most commonly studied AIs belong to one of the following three categories: acylated homoserine lactones, also referred to as AI-1, used by Gram-negative bacteria; peptide signals, used by Gram-positive bacteria; and AI-2, used by both Gram-negative and Gram-positive bacteria. QS can be divided into at least 4 steps: production of AIs by the bacterial cell; release of AIs, either actively or passively, into the surrounding environment; recognition of AIs by specific receptors; and leading to changes in gene regulation once they exceed a threshold concentration. The processes controlled by QS include virulence, competence, conjugation, antibiotic production, motility, sporulation, and biofilm formation.
